SRR9222438.asm1 (Gibbons-Lab/2021_microbiome_course_data): Transport
Organism: an organism or community that the file does not name
161 reactions and 125 genes.
The model file names no subsystems; reactions are grouped by the subsystem or pathway that their identifiers have in BiGG, VMH, KEGG or MetaCyc, so a group may be only a fragment of its pathway.

- 2-Phosphoglycolate [extracellular space] + H+ [extracellular space] ⇌ 2-Phosphoglycolate [cytosol] + H+ [cytosol]. 2 Phosphoglycolate transport inout via proton symport, no gene assigned.
- 4-Hydroxy-benzyl alcohol [extracellular space] ⇌ 4-Hydroxy-benzyl alcohol [cytosol]. MNXR68734, no gene assigned.
- Trans 4 Hydroxy L proline [extracellular space] ⇌ Trans 4 Hydroxy L proline [cytosol]. Trans-4-Hydroxy-L-proline transport (transport mechanism unknown - evidence from biolog data), no gene assigned.
- N-Acetyl-D-glucosamine [extracellular space] + Phosphoenolpyruvate [cytosol] → N-Acetyl-D-glucosamine 6-phosphate [cytosol] + Pyruvate [cytosol]. N-Acetyl-D-glucosamine transport via PEP:Pyr PTS, encoded by k141_12_54.
- Ala-Gln [extracellular space] + ATP [cytosol] + H2O [cytosol] → ADP [cytosol] + Ala-Gln [cytosol] + H+ [cytosol] + Phosphate [cytosol]. Dipeptide transport via ABC system ala-gln, no gene assigned.
- L-alanylglycine [extracellular space] + ATP [cytosol] + H2O [cytosol] → ADP [cytosol] + L-alanylglycine [cytosol] + H+ [cytosol] + Phosphate [cytosol]. Dipeptide transport via ABC system ala-gly, no gene assigned.
- Ala-His [extracellular space] + ATP [cytosol] + H2O [cytosol] → ADP [cytosol] + Ala-His [cytosol] + H+ [cytosol] + Phosphate [cytosol]. Dipeptide transport via ABC system ala-his, no gene assigned.
- Ala-Leu [extracellular space] + ATP [cytosol] + H2O [cytosol] → ADP [cytosol] + Ala-Leu [cytosol] + H+ [cytosol] + Phosphate [cytosol]. Dipeptide transport via ABC system ala-leu, no gene assigned.
- Ala-L-Thr-L [extracellular space] + ATP [cytosol] + H2O [cytosol] → ADP [cytosol] + Ala-L-Thr-L [cytosol] + H+ [cytosol] + Phosphate [cytosol]. Dipeptide transport via ABC system ala-thr, no gene assigned.
- L-Alanine [extracellular space] + ATP [cytosol] + H2O [cytosol] → ADP [cytosol] + L-Alanine [cytosol] + H+ [cytosol] + Phosphate [cytosol]. L-alanine transport via ABC system, encoded by k141_16_26 or k141_16_27 or k141_37_208 or k141_37_27 or (k141_30_30 and k141_30_31 and k141_30_32 and k141_30_34 and k141_47_138).
- D-Allose [extracellular space] ⇌ D-Allose [cytosol]. D-Allose transport (transport mechanism unknown - evidence from biolog data), no gene assigned.
- Arbutin 6-phosphate [extracellular space] ⇌ Arbutin 6-phosphate [cytosol]. ARBT6Pt, no gene assigned.
- Arbutin [extracellular space] + Phosphoenolpyruvate [cytosol] → Arbutin 6-phosphate [cytosol] + Pyruvate [cytosol]. Arbutin transport via PEPPyr PTS, encoded by k141_12_54.
- L-Arabinose [extracellular space] + H+ [extracellular space] → L-Arabinose [cytosol] + H+ [cytosol]. L-arabinose transport via proton symport, encoded by k141_52_55.
- L-Arginine [extracellular space] + L Ornithine [cytosol] ⇌ L-Arginine [cytosol] + L Ornithine [extracellular space]. Arginineornithine antiporter, encoded by k141_37_306.
- L-Aspartate [extracellular space] + ATP [cytosol] + H2O [cytosol] → ADP [cytosol] + L-Aspartate [cytosol] + H+ [cytosol] + Phosphate [cytosol]. L-aspartate transport via ABC system (EC 3.6.3.21), encoded by k141_16_26 or k141_16_27 or k141_37_208 or k141_37_27 or (k141_16_26 and k141_16_27).
- L-Aspartate [extracellular space] + H+ [extracellular space] → L-Aspartate [cytosol] + H+ [cytosol]. L aspartate reversible transport via proton symport, encoded by k141_37_173 or k141_37_263.
- ATP [cytosol] + Biotin [extracellular space] + H2O [cytosol] → ADP [cytosol] + Biotin [cytosol] + H+ [cytosol] + Phosphate [cytosol]. Biotin ABC transporter, encoded by k141_43_33 and k141_43_34 and k141_43_35.
- ATP [cytosol] + Calcium [cytosol] + H2O [cytosol] → ADP [cytosol] + Calcium [extracellular space] + H+ [cytosol] + Phosphate [cytosol]. Calcium efflux  via ABC system (EC 3.6.3.8), encoded by k141_21_7.
- ATP [cytosol] + Cadmium [cytosol] + H2O [cytosol] → ADP [cytosol] + Cadmium [extracellular space] + H+ [cytosol] + Phosphate [cytosol]. Cadmium transport out via ABC system (EC 3.6.3.3, 3.6.3.46), encoded by k141_13_98 or k141_43_43.
- Cellobiose [extracellular space] ⇌ Cellobiose [cytosol]. Cellobiose transport (transport mechanism unknown - evidence from biolog data), no gene assigned.
- ATP [cytosol] + Cellobiose [extracellular space] + H2O [cytosol] → ADP [cytosol] + Cellobiose [cytosol] + H+ [cytosol] + Phosphate [cytosol]. Cellobiose transport via ATP transporter, encoded by k141_37_122 or (k141_30_9 and k141_37_122).
- 4-Cresol [cytosol] → 4-Cresol [extracellular space]. Cresol transport via diffusion, no gene assigned.
- ATP [cytosol] + L-Carnitine [extracellular space] + H2O [cytosol] → ADP [cytosol] + L-Carnitine [cytosol] + H+ [cytosol] + Phosphate [cytosol]. L-carnitine transport via ABC system, encoded by k141_12_100 and k141_12_101.
- ATP [cytosol] + Crotonobetaine [extracellular space] + H2O [cytosol] → ADP [cytosol] + Crotonobetaine [cytosol] + H+ [cytosol] + Phosphate [cytosol]. Crotonobetaine transport in via ABC system, encoded by k141_12_100 or (k141_12_100 and k141_12_101).
- ATP [cytosol] + L-Cysteine [extracellular space] + H2O [cytosol] → ADP [cytosol] + L-Cysteine [cytosol] + H+ [cytosol] + Phosphate [cytosol]. L-cysteine transport via ABC system (EC 3.6.3.21), encoded by k141_16_26 or k141_16_27 or k141_37_208 or k141_37_27 or (k141_16_24 and k141_16_26 and k141_30_34).
- Chloride [extracellular space] ⇌ Chloride [cytosol]. Major Facilitator(MFS) TCDB:2.A.1.14.6, encoded by k141_47_41.
- D-Alanine [extracellular space] + H+ [extracellular space] → D-Alanine [cytosol] + H+ [cytosol]. D-alanine transport via proton symport, encoded by k141_47_35 or k141_50_17.
- Dodecanoate (n-C12:0) [periplasm] + H+ [periplasm] → Dodecanoate (n-C12:0) [cytosol] + H+ [cytosol]. Dodecanoate transport via proton symport, no gene assigned.
- Ala L asp L [extracellular space] + ATP [cytosol] + H2O [cytosol] → ADP [cytosol] + Ala L asp L [cytosol] + H+ [cytosol] + Phosphate [cytosol]. Dipeptide transport via ABC system  ala asp, encoded by k141_13_93 and k141_37_122.
- ATP [cytosol] + Gly glu L [extracellular space] + H2O [cytosol] → ADP [cytosol] + Gly glu L [cytosol] + H+ [cytosol] + Phosphate [cytosol]. Dipeptide transport via ABC system  gly glu, encoded by k141_13_93 and k141_37_122.
- ATP [cytosol] + H2O [cytosol] + Met L ala L C8H16N2O3S [extracellular space] → ADP [cytosol] + H+ [cytosol] + Met L ala L C8H16N2O3S [cytosol] + Phosphate [cytosol]. Dipeptide transport via ABC system  met ala, encoded by k141_13_93 and k141_37_122.
- ATP [cytosol] + Gly asp L [extracellular space] + H2O [cytosol] → ADP [cytosol] + Gly asp L [cytosol] + H+ [cytosol] + Phosphate [cytosol]. Dipeptide transport via ABC system  gly asp, encoded by k141_13_93 and k141_37_122.
- ATP [cytosol] + Gly pro L C7H12N2O3 [extracellular space] + H2O [cytosol] → ADP [cytosol] + Gly pro L C7H12N2O3 [cytosol] + H+ [cytosol] + Phosphate [cytosol]. Dipeptide transport via ABC system  gly pro L, encoded by k141_13_93 and k141_37_122.
- ATP [cytosol] + Cys Gly [extracellular space] + H2O [cytosol] → ADP [cytosol] + Cys Gly [cytosol] + H+ [cytosol] + Phosphate [cytosol]. Dipeptide transport via ABC system  cgly, encoded by k141_13_93 and k141_37_122.
- Ala L glu L [extracellular space] + ATP [cytosol] + H2O [cytosol] → ADP [cytosol] + Ala L glu L [cytosol] + H+ [cytosol] + Phosphate [cytosol]. Dipeptide transport via ABC system  ala glu, encoded by k141_13_93 and k141_37_122.
- ATP [cytosol] + Gly asn L [extracellular space] + H2O [cytosol] → ADP [cytosol] + Gly asn L [cytosol] + H+ [cytosol] + Phosphate [cytosol]. Dipeptide transport via ABC system  gly asn, encoded by k141_13_93 and k141_37_122.
- 5'-deoxyribose [cytosol] → 5'-deoxyribose [extracellular space]. 5-Deoxy-D-ribose transport by diffusion, no gene assigned.
- H+ [extracellular space] + D-Serine [extracellular space] → H+ [cytosol] + D-Serine [cytosol]. D-serine transport via proton symport, encoded by k141_50_17.
- ATP [cytosol] + Fe2+ [extracellular space] + H2O [cytosol] → ADP [cytosol] + Fe2+ [cytosol] + H+ [cytosol] + Phosphate [cytosol]. Iron (II) transport via ABC system, encoded by k141_13_100 or k141_18_60 or k141_45_13 or (k141_12_7 and k141_52_98) or (k141_13_100 and k141_13_99) or (k141_13_99 and k141_18_60) or (k141_45_12 and k141_45_13).
- ATP [cytosol] + Iron (Fe3+) [extracellular space] + H2O [cytosol] → ADP [cytosol] + Iron (Fe3+) [cytosol] + H+ [cytosol] + Phosphate [cytosol]. Iron (III) transport via ABC system (EC 3.6.3.30), encoded by k141_12_11 or k141_12_6 or k141_16_16 or k141_45_18 or k141_45_46 or (k141_12_11 and k141_12_6) or (k141_12_11 and k141_45_18) or (k141_12_11 and k141_45_46) or (k141_12_6 and k141_45_11) or (k141_12_6 and k141_45_12) or (k141_12_6 and k141_45_18) or (k141_45_18 and k141_45_46) or (k141_12_11 and k141_12_6 and k141_45_18) or (k141_12_11 and k141_45_18 and k141_45_46).
- ATP [cytosol] + 2 Citrate [extracellular space] + Iron (Fe3+) [extracellular space] + H2O [cytosol] → ADP [cytosol] + 2 Citrate [cytosol] + Iron (Fe3+) [cytosol] + H+ [cytosol] + Phosphate [cytosol]. Iron  III  dicitrate transport via ABC system, encoded by k141_12_11 or k141_12_7 or k141_45_35 or k141_45_45 or (k141_12_11 and k141_12_6) or (k141_12_11 and k141_45_12) or (k141_12_11 and k141_12_6 and k141_45_12).
- D-Fructose [extracellular space] + Phosphoenolpyruvate [cytosol] → D-Fructose 1-phosphate [cytosol] + Pyruvate [cytosol]. D-fructose transport via PEP:Pyr PTS, encoded by k141_12_54.
- Fumarate [extracellular space] + H+ [extracellular space] → Fumarate [cytosol] + H+ [cytosol]. Fumarate reversible transport via symport, encoded by k141_37_173.
- Galactitol [extracellular space] + Phosphoenolpyruvate [cytosol] → Galactitol 1-phosphate [cytosol] + Pyruvate [cytosol]. Galactitol transport via PEP:Pyr PTS, encoded by k141_12_54.
- ATP [cytosol] + D-Galactose [extracellular space] + H2O [cytosol] → ADP [cytosol] + D-Galactose [cytosol] + H+ [cytosol] + Phosphate [cytosol]. D-galactose transport via ABC system (EC 3.6.3.17), encoded by k141_43_152.
- D-Galactose [extracellular space] + H+ [extracellular space] → D-Galactose [cytosol] + H+ [cytosol]. D galactose transport in via proton symport, encoded by k141_52_55.
- D-Glucosamine [extracellular space] + Phosphoenolpyruvate [cytosol] → D-Glucosamine 6-phosphate [cytosol] + Pyruvate [cytosol]. D-glucosamine transport via PEP:Pyr PTS, encoded by k141_12_54.
- D-Glucuronate [extracellular space] + H+ [extracellular space] → D-Glucuronate [cytosol] + H+ [cytosol]. D-glucuronate transport via proton symport, reversible, encoded by k141_12_117.
- ATP [cytosol] + D-Glucose [extracellular space] + H2O [cytosol] → ADP [cytosol] + D-Glucose [cytosol] + H+ [cytosol] + Phosphate [cytosol]. D-glucose transport via ABC system (EC 3.6.3.17), encoded by k141_43_266 or (k141_43_265 and k141_43_266).
- D-Glucose [extracellular space] + Phosphoenolpyruvate [cytosol] → D-Glucose 6-phosphate [cytosol] + Pyruvate [cytosol]. D-glucose transport via PEP:Pyr PTS, encoded by k141_12_54.
- ATP [cytosol] + L-Glutamine [extracellular space] + H2O [cytosol] → ADP [cytosol] + L-Glutamine [cytosol] + H+ [cytosol] + Phosphate [cytosol]. L-glutamine transport via ABC system (EC 3.6.3.21), encoded by k141_16_26 or k141_16_27 or k141_27_40 or k141_37_208 or k141_37_27 or (k141_16_24 and k141_16_27) or (k141_16_26 and k141_16_27 and k141_37_207) or (k141_16_24 and k141_16_26 and k141_16_27 and k141_44_19).
- ATP [cytosol] + L-Glutamate [extracellular space] + H2O [cytosol] → ADP [cytosol] + L-Glutamate [cytosol] + H+ [cytosol] + Phosphate [cytosol]. L-glutamate transport via ABC system (EC 3.6.3.21), encoded by k141_16_26 or k141_16_27 or k141_37_208 or k141_37_27 or (k141_16_26 and k141_16_27).
- L-Glutamate [extracellular space] + H+ [extracellular space] → L-Glutamate [cytosol] + H+ [cytosol]. L glutamate transport via proton symport  reversible, encoded by k141_37_173 or k141_37_263.
- L-Glutamate [extracellular space] + Sodium [extracellular space] → L-Glutamate [cytosol] + Sodium [cytosol]. Na+/glutamate symport, encoded by k141_37_173 or k141_37_263.
- ATP [cytosol] + Glycine betaine [extracellular space] + H2O [cytosol] → ADP [cytosol] + Glycine betaine [cytosol] + H+ [cytosol] + Phosphate [cytosol]. Glycine betaine transport via ABC system, encoded by k141_12_100 or (k141_12_100 and k141_12_101) or (k141_37_253 and k141_37_254).
- ATP [cytosol] + Glycerol 3-phosphate [extracellular space] + H2O [cytosol] → ADP [cytosol] + Glycerol 3-phosphate [cytosol] + H+ [cytosol] + Phosphate [cytosol]. Sn-Glycerol 3-phosphate transport via ABC system (EC 3.6.3.20), encoded by k141_43_264 and k141_43_265 and k141_43_266.
- ATP [cytosol] + Gly-Cys [extracellular space] + H2O [cytosol] → ADP [cytosol] + Gly-Cys [cytosol] + Phosphate [cytosol]. Gly-Cys ABC transporters, no gene assigned.
- ATP [cytosol] + Gly-Gln [extracellular space] + H2O [cytosol] → ADP [cytosol] + Gly-Gln [cytosol] + H+ [cytosol] + Phosphate [cytosol]. Dipeptide transport via ABC system gly-gln, no gene assigned.
- ATP [cytosol] + Glycine-glycine-glutamine tripeptide [extracellular space] + H2O [cytosol] → ADP [cytosol] + Glycine-glycine-glutamine tripeptide [cytosol] + H+ [cytosol] + Phosphate [cytosol]. Tripeptide transport, no gene assigned.
- ATP [cytosol] + Gly-Leu [extracellular space] + H2O [cytosol] → ADP [cytosol] + Gly-Leu [cytosol] + Phosphate [cytosol]. Gly-Leu ABC transporters, no gene assigned.
- ATP [cytosol] + Gly-Met [extracellular space] + H2O [cytosol] → ADP [cytosol] + Gly-Met [cytosol] + H+ [cytosol] + Phosphate [cytosol]. Dipeptide transport via ABC system gly-met, no gene assigned.
- ATP [cytosol] + Gly-Phe [extracellular space] + H2O [cytosol] → ADP [cytosol] + Gly-Phe [cytosol] + Phosphate [cytosol]. Gly-Phe ABC transporters, no gene assigned.
- ATP [cytosol] + Gly-Tyr [extracellular space] + H2O [cytosol] → ADP [cytosol] + Gly-Tyr [cytosol] + Phosphate [cytosol]. Gly-Try ABC transporters, no gene assigned.
- ATP [cytosol] + Glycine [periplasm] + H2O [cytosol] → ADP [cytosol] + Glycine [cytosol] + H+ [cytosol] + Phosphate [cytosol]. Glycine transport via ABC system, encoded by (k141_16_27 and k141_37_208 and k141_44_19) or (k141_30_32 and k141_30_34 and k141_47_138 and k141_47_140).
- ATP [cytosol] + Reduced glutathione [extracellular space] + H2O [cytosol] → ADP [cytosol] + Reduced glutathione [cytosol] + H+ [cytosol] + Phosphate [cytosol]. Glutathione transport, encoded by k141_30_9 or (k141_16_26 and k141_16_27) or (k141_16_26 and k141_30_34) or (k141_13_92 and k141_13_94 and k141_13_95) or (k141_13_94 and k141_13_95 and k141_37_124) or (k141_13_92 and k141_13_94 and k141_13_95 and k141_30_8) or (k141_13_94 and k141_13_95 and k141_30_8 and k141_37_124).
- Hydrogen sulfide [cytosol] ⇌ Hydrogen sulfide [extracellular space]. H2s transport (diffusion), spontaneous (no gene).
- ATP [cytosol] + H2O [cytosol] + Bicarbonate [extracellular space] → ADP [cytosol] + H+ [cytosol] + Bicarbonate [cytosol] + Phosphate [cytosol]. Bicarbonate transport via ABC, encoded by k141_27_117.
- ATP [cytosol] + H2O [cytosol] + Protoheme [extracellular space] → ADP [cytosol] + H+ [cytosol] + Protoheme [cytosol] + Phosphate [cytosol]. Heme transport via ABC system (EC 3.6.3.41), encoded by k141_12_7 or k141_45_12.
- ATP [cytosol] + H2O [cytosol] + Hexanesulfonate [extracellular space] → ADP [cytosol] + H+ [cytosol] + Hexanesulfonate [cytosol] + Phosphate [cytosol]. Hexanesulfonate transport via ABC system, encoded by k141_18_36 and k141_27_117.
- ATP [cytosol] + H2O [cytosol] + L-Histidine [extracellular space] → ADP [cytosol] + H+ [cytosol] + L-Histidine [cytosol] + Phosphate [cytosol]. L-histidine transport via ABC system (EC 3.6.3.21), encoded by k141_16_25 or k141_16_26 or k141_16_27 or k141_37_208 or k141_37_209 or k141_37_27.
- 4-Amino-5-hydroxymethyl-2-methylpyrimidine [extracellular space] + ATP [cytosol] + H2O [cytosol] → 4-Amino-5-hydroxymethyl-2-methylpyrimidine [cytosol] + ADP [cytosol] + H+ [cytosol] + Phosphate [cytosol]. Hydroxymethl pyrimidine phosphate ABC transport, encoded by k141_45_48.
- Sodium [extracellular space] + Succinate [extracellular space] → Sodium [cytosol] + Succinate [cytosol]. Na+/succinate symporter, encoded by k141_27_5.
- ATP [cytosol] + H2O [cytosol] + L-Isoleucine [extracellular space] → ADP [cytosol] + H+ [cytosol] + L-Isoleucine [cytosol] + Phosphate [cytosol]. L-isoleucine transport via ABC system, encoded by k141_16_26 or k141_16_27 or k141_37_208 or k141_37_27 or (k141_30_30 and k141_30_31 and k141_30_32 and k141_30_34 and k141_47_138).
- H+ [extracellular space] + L-Isoleucine [extracellular space] → H+ [cytosol] + L-Isoleucine [cytosol]. L isoleucine reversible transport via proton symport, encoded by k141_43_107 or k141_6_9.
- Myo-Inositol [extracellular space] ⇌ Myo-Inositol [cytosol]. Myo-Inositol transport (transport mechanism unknown - evidence from biolog data), no gene assigned.
- ATP [cytosol] + H2O [cytosol] + Myo-Inositol [extracellular space] → ADP [cytosol] + H+ [cytosol] + Myo-Inositol [cytosol] + Phosphate [cytosol]. Inositol transport in via ABC transport, encoded by k141_16_16.
- ATP [cytosol] + H2O [cytosol] + Lactose [extracellular space] → ADP [cytosol] + H+ [cytosol] + Lactose [cytosol] + Phosphate [cytosol]. Lactose transport via ABC system (import), encoded by k141_37_122.
- ATP [cytosol] + H2O [cytosol] + L-Leucine [extracellular space] → ADP [cytosol] + H+ [cytosol] + L-Leucine [cytosol] + Phosphate [cytosol]. L-leucine transport via ABC system, encoded by k141_16_26 or k141_16_27 or k141_37_208 or k141_37_27 or (k141_30_30 and k141_30_31 and k141_30_32 and k141_30_34 and k141_47_138).
- L-Leucine [periplasm] + Sodium [periplasm] ⇌ L-Leucine [cytosol] + Sodium [cytosol]. L-leucine transport in via sodium symport, encoded by k141_43_107.
- H+ [extracellular space] + L-Leucine [extracellular space] → H+ [cytosol] + L-Leucine [cytosol]. L leucine reversible transport via proton symport, encoded by k141_43_107 or k141_6_9.
- ATP [cytosol] + H2O [cytosol] + Lysine-glutamine-glycine tripeptide [extracellular space] → ADP [cytosol] + H+ [cytosol] + Lysine-glutamine-glycine tripeptide [cytosol] + Phosphate [cytosol]. Tripeptide transport, no gene assigned.
- ATP [cytosol] + H2O [cytosol] + Maltoheptaose [extracellular space] → ADP [cytosol] + H+ [cytosol] + Maltoheptaose [cytosol] + Phosphate [cytosol]. MALTHPabc, encoded by k141_43_266.
- ATP [cytosol] + H2O [cytosol] + Maltohexaose [extracellular space] → ADP [cytosol] + H+ [cytosol] + Maltohexaose [cytosol] + Phosphate [cytosol]. Maltohexaose transport via ABC system, encoded by k141_43_266.
- ATP [cytosol] + H2O [cytosol] + Maltose [extracellular space] → ADP [cytosol] + H+ [cytosol] + Maltose [cytosol] + Phosphate [cytosol]. Maltose transport via ABC system (EC 3.6.3.19), encoded by k141_43_266 or (k141_43_265 and k141_43_266).
- Maltose [extracellular space] + Phosphoenolpyruvate [cytosol] → Maltose 6'-phosphate [cytosol] + Pyruvate [cytosol]. Maltose transport via PEP:Pyr PTS, encoded by k141_12_54.
- H+ [extracellular space] + L-Malate [extracellular space] → H+ [cytosol] + L-Malate [cytosol]. L malate reversible transport via proton symport, encoded by k141_37_173.
- L-Malate [extracellular space] + Sodium [extracellular space] → L-Malate [cytosol] + Sodium [cytosol]. Namalate symporter, encoded by k141_27_5.
- H+ [extracellular space] + D-Mannose 1-phosphate [extracellular space] ⇌ H+ [cytosol] + D-Mannose 1-phosphate [cytosol]. MAN1P transport inout via proton symport, no gene assigned.
- D-Mannose [extracellular space] + Phosphoenolpyruvate [cytosol] → D-Mannose 6-phosphate [cytosol] + Pyruvate [cytosol]. D-mannose transport via PEP:Pyr PTS, encoded by k141_12_54.
- ATP [cytosol] + H2O [cytosol] + D-Methionine [extracellular space] → ADP [cytosol] + H+ [cytosol] + D-Methionine [cytosol] + Phosphate [cytosol]. D-methionine transport via ABC system, encoded by (k141_50_2 and k141_52_60) or (k141_52_59 and k141_52_60) or (k141_16_25 and k141_16_26 and k141_16_27) or (k141_50_2 and k141_52_59 and k141_52_60) or (k141_52_58 and k141_52_59 and k141_52_60).
- ATP [cytosol] + H2O [cytosol] + L-Methionine Sulfoxide [extracellular space] → ADP [cytosol] + H+ [cytosol] + L-Methionine Sulfoxide [cytosol] + Phosphate [cytosol]. L-Methionine S-oxide transport via ABC system, encoded by k141_50_2.
- ATP [cytosol] + H2O [cytosol] + L-methionine-R-sulfoxide [extracellular space] → ADP [cytosol] + H+ [cytosol] + L-methionine-R-sulfoxide [cytosol] + Phosphate [cytosol]. L-Methionine R-oxide transport via ABC system, encoded by k141_50_2.
- ATP [cytosol] + H2O [cytosol] + L-Methionine [extracellular space] → ADP [cytosol] + H+ [cytosol] + L-Methionine [cytosol] + Phosphate [cytosol]. L-methionine transport via ABC system, encoded by k141_16_26 or k141_16_27 or k141_37_208 or k141_37_27 or k141_52_60 or (k141_50_2 and k141_52_59) or (k141_50_2 and k141_52_60) or (k141_52_59 and k141_52_60) or (k141_16_25 and k141_16_26 and k141_16_27) or (k141_50_2 and k141_52_59 and k141_52_60) or (k141_52_58 and k141_52_59 and k141_52_60).
- Fumarate [extracellular space] + Sodium [extracellular space] → Fumarate [cytosol] + Sodium [cytosol]. Na+/fumarate symporter, encoded by k141_27_5.
- D-Mannitol [extracellular space] + Phosphoenolpyruvate [cytosol] → D-Mannitol 1-phosphate [cytosol] + Pyruvate [cytosol]. Mannitol transport via PEP:Pyr PTS, encoded by k141_12_54.
- ATP [cytosol] + H2O [cytosol] + Methanesulfonate [extracellular space] → ADP [cytosol] + H+ [cytosol] + Methanesulfonate [cytosol] + Phosphate [cytosol]. Methanesulfonate transport via ABC system, encoded by k141_18_36 and k141_27_117.
- 4 H+ [cytosol] + Sodium [cytosol] + NADH [cytosol] + Ubiquinone-8 [cytosol] → 3 H+ [periplasm] + Sodium [periplasm] + NAD+ [cytosol] + Ubiquinol-8 [cytosol]. NADH: quinone oxidoreductas, NQR-type, encoded by k141_37_97 and k141_37_98.
- Potassium [periplasm] + Sodium [periplasm] → Potassium [cytosol] + Sodium [cytosol]. Potassium/sodium symport system (periplasm), encoded by k141_43_91.
- Potassium [extracellular space] ⇌ Potassium [cytosol]. Potassium transport via uniport (facilitated diffusion), encoded by k141_43_92 or k141_45_2 or k141_45_4.
- Potassium [cytosol] + Sodium [extracellular space] → Potassium [extracellular space] + Sodium [cytosol]. NAKtr, encoded by k141_12_76.
- Cadmium [cytosol] + H+ [extracellular space] + Potassium [extracellular space] → Cadmium [extracellular space] + H+ [cytosol] + Potassium [cytosol]. Cadminum transport out via antiport, encoded by k141_13_89.
- ATP [cytosol] + H2O [cytosol] + Potassium [extracellular space] → ADP [cytosol] + H+ [cytosol] + Potassium [cytosol] + Phosphate [cytosol]. Potassium ABC transporter (EC 3.6.3.10, 3.6.3.12), encoded by k141_14_6 or k141_14_7 or k141_14_8 or (k141_14_6 and k141_14_7 and k141_14_8).
- H+ [extracellular space] + Potassium [extracellular space] + Zinc [cytosol] → H+ [cytosol] + Potassium [cytosol] + Zinc [extracellular space]. Zinc transport out via antiport, encoded by k141_13_89.
- ATP [cytosol] + H2O [cytosol] + Zinc [extracellular space] → ADP [cytosol] + H+ [cytosol] + Phosphate [cytosol] + Zinc [cytosol]. Zinc transport via ABC system (EC 3.6.3.5), encoded by k141_13_98 or k141_47_30 or (k141_47_29 and k141_47_30) or (k141_47_29 and k141_47_31) or (k141_13_95 and k141_30_9 and k141_37_125) or (k141_47_29 and k141_47_30 and k141_47_31).
- 2 H+ [extracellular space] + Sodium [cytosol] → 2 H+ [cytosol] + Sodium [extracellular space]. Sodium proton antiporter (H:NA is 2), encoded by (k141_43_97 and k141_52_41) or (k141_43_97 and k141_52_35 and k141_52_41).
- H+ [periplasm] + Ammonium [periplasm] → H+ [cytosol] + Ammonium [cytosol]. Ammonia ireversible transport (periplasm), encoded by k141_47_21.
- Phenylethyl alcohol [cytosol] ⇌ Phenylethyl alcohol [extracellular space]. Phenylethylalcohol transport, no gene assigned.
- Pimelate [extracellular space] → Pimelate [cytosol]. PIMEtr, no gene assigned.
- ATP [cytosol] + H2O [cytosol] + Phosphate [extracellular space] → ADP [cytosol] + H+ [cytosol] + 2 Phosphate [cytosol]. Phosphate transport via ABC system (EC 3.6.3.27), encoded by k141_43_72 or k141_43_73 or k141_43_74 or k141_43_75 or (k141_43_74 and k141_43_75) or (k141_43_73 and k141_43_74 and k141_43_75) or (k141_43_72 and k141_43_73 and k141_43_74 and k141_43_75).
- 3 Sodium [extracellular space] + Phosphate [extracellular space] → 3 Sodium [cytosol] + Phosphate [cytosol]. Phosphate transport in/out via three Na+ symporter, encoded by k141_13_78.
- H2O [cytosol] + Sodium [cytosol] + Diphosphate [cytosol] → H+ [cytosol] + Sodium [extracellular space] + 2 Phosphate [cytosol]. Inorganic diphosphatase (sodium translocation), encoded by k141_12_108.
- Propanoyl phosphate [extracellular space] ⇌ Propanoyl phosphate [cytosol]. Propanoyl phosphate transport (transport mechanism unknown - evidence from biolog data), no gene assigned.
- ATP [cytosol] + H2O [cytosol] + Diphosphate [extracellular space] → ADP [cytosol] + H+ [cytosol] + Phosphate [cytosol] + Diphosphate [cytosol]. Diphosphate transport in via ABC system, encoded by k141_43_72 and k141_43_73 and k141_43_74 and k141_43_75.
- ATP [cytosol] + H2O [cytosol] + Proline-histidine-glutamine tripeptide [extracellular space] → ADP [cytosol] + H+ [cytosol] + Phosphate [cytosol] + Proline-histidine-glutamine tripeptide [cytosol]. Tripeptide Opp3 transport, encoded by k141_13_94 and k141_13_95 and k141_13_96.
- ATP [cytosol] + H2O [cytosol] + L-Proline [extracellular space] → ADP [cytosol] + H+ [cytosol] + Phosphate [cytosol] + L-Proline [cytosol]. L-proline transport via ABC system, encoded by k141_16_26 or k141_16_27 or k141_37_208 or k141_37_27 or (k141_12_100 and k141_12_101) or (k141_12_101 and k141_36_23) or (k141_37_253 and k141_37_254).
- ATP [cytosol] + H2O [cytosol] + Putrescine [extracellular space] → ADP [cytosol] + H+ [cytosol] + Phosphate [cytosol] + Putrescine [cytosol]. Putrescine transport via ABC system (EC 3.6.3.31), encoded by k141_27_111 or k141_47_79 or (k141_16_16 and k141_27_109 and k141_27_110) or (k141_16_16 and k141_27_107 and k141_27_109 and k141_27_110) or (k141_27_108 and k141_27_109 and k141_27_110 and k141_27_111) or (k141_27_108 and k141_27_109 and k141_27_110 and k141_45_48).
- H+ [extracellular space] + Riboflavin C17H20N4O6 [extracellular space] → H+ [cytosol] + Riboflavin C17H20N4O6 [cytosol]. Riboflavin transport in via proton symport, encoded by k141_43_33 and k141_43_34 and k141_43_35.
- L-Rhamnose [extracellular space] ⇌ L-Rhamnose [cytosol]. L-Rhamnose transport (transport mechanism unknown - evidence from biolog data), no gene assigned.
- ATP [cytosol] + H2O [cytosol] + L-Rhamnose [extracellular space] → ADP [cytosol] + H+ [cytosol] + Phosphate [cytosol] + L-Rhamnose [cytosol]. L-rhamnose transport (ATP-dependent), encoded by k141_13_96.
- ATP [cytosol] + H2O [cytosol] + Serine-glutamine-glycine tripeptide [extracellular space] → ADP [cytosol] + H+ [cytosol] + Phosphate [cytosol] + Serine-glutamine-glycine tripeptide [cytosol]. Tripeptide transport, encoded by k141_13_94 and k141_13_95 and k141_13_96.
- ATP [cytosol] + H2O [cytosol] + L-Serine [periplasm] → ADP [cytosol] + H+ [cytosol] + Phosphate [cytosol] + L-Serine [cytosol]. L-serine transport via ABC system (periplasm), encoded by k141_30_32 and k141_30_34 and k141_47_138 and k141_47_140.
- ATP [cytosol] + H2O [cytosol] + Iron bound extracellular staphyloferrin A [extracellular space] → ADP [cytosol] + Fe2+ [cytosol] + H+ [cytosol] + Phosphate [cytosol] + Staphyloferrin A [cytosol]. Siderophore Mediated Iron Acquisition: Staphyloferrin B transport via ABC, encoded by k141_45_12 and k141_45_13.
- ATP [cytosol] + H2O [cytosol] + Staphyloferrin A [cytosol] → ADP [cytosol] + H+ [cytosol] + Phosphate [cytosol] + Staphyloferrin A [extracellular space]. Siderophore Mediated Iron Acquisition: Staphyloferrin A export, encoded by k141_45_13.
- ATP [cytosol] + H2O [cytosol] + Spermidine [extracellular space] → ADP [cytosol] + H+ [cytosol] + Phosphate [cytosol] + Spermidine [cytosol]. Spermidine transport via ABC system (EC 3.6.3.31), encoded by k141_27_109 or k141_27_111 or (k141_16_16 and k141_27_109 and k141_27_110) or (k141_16_16 and k141_27_107 and k141_27_109 and k141_27_110) or (k141_27_108 and k141_27_109 and k141_27_110 and k141_27_111) or (k141_27_108 and k141_27_109 and k141_27_110 and k141_45_48).
- Phosphoenolpyruvate [cytosol] + Sucrose [extracellular space] → Pyruvate [cytosol] + Sucrose 6-phosphate [cytosol]. Sucrose transport via PEP:Pyr PTS, encoded by k141_12_54.
- ATP [cytosol] + H2O [cytosol] + Sulfate [extracellular space] → ADP [cytosol] + H+ [cytosol] + Phosphate [cytosol] + Sulfate [cytosol]. Sulfate transport via ABC system (EC 3.6.3.25), encoded by k141_13_44 or k141_16_17 or k141_47_57 or k141_47_79 or (k141_16_17 and k141_47_57).
- Sulfur [extracellular space] ⇌ Sulfur [cytosol]. Sulfur diffusion, spontaneous (no gene).
- ATP [cytosol] + H2O [cytosol] + Taurine [extracellular space] → ADP [cytosol] + H+ [cytosol] + Phosphate [cytosol] + Taurine [cytosol]. Taurine transport via ABC system (EC 3.6.3.36), encoded by k141_18_36 or k141_27_117 or (k141_18_36 and k141_18_37) or (k141_18_36 and k141_27_117).
- ATP [cytosol] + H2O [cytosol] + Thiamin [extracellular space] → ADP [cytosol] + H+ [cytosol] + Phosphate [cytosol] + Thiamin [cytosol]. Thiamine transport via ABC system, encoded by k141_45_48.
- H+ [extracellular space] + L-Threonine [extracellular space] → H+ [cytosol] + L-Threonine [cytosol]. L threonine reversible transport via proton symport, encoded by k141_37_298.
- Alpha,alpha'-Trehalose 6-phosphate [extracellular space] ⇌ Alpha,alpha'-Trehalose 6-phosphate [cytosol]. Alpha,alpha'-Trehalose 6-phosphate transport (transport mechanism unknown - evidence from biolog data), no gene assigned.
- ATP [cytosol] + H2O [cytosol] + Trehalose [extracellular space] → ADP [cytosol] + H+ [cytosol] + Phosphate [cytosol] + Trehalose [cytosol]. Trehalose  transport via ABC system, encoded by k141_43_266.
- Phosphoenolpyruvate [cytosol] + Trehalose [extracellular space] → Pyruvate [cytosol] + Alpha,alpha'-Trehalose 6-phosphate [cytosol]. Trehalose transport via PEP:Pyr PTS (EC 2.7.1.69), encoded by k141_12_54.
- ATP [cytosol] + H2O [cytosol] + Thiosulfate [extracellular space] → ADP [cytosol] + H+ [cytosol] + Phosphate [cytosol] + Thiosulfate [cytosol]. Thiosulfate transport via ABC system (EC 3.6.3.25), encoded by k141_13_44 or k141_16_17 or k141_47_57 or (k141_16_17 and k141_47_57).
- H+ [extracellular space] + Uracil [extracellular space] → H+ [cytosol] + Uracil [cytosol]. Uracil transport in via proton symport, encoded by k141_18_69.
- ATP [cytosol] + H2O [cytosol] + L-Valine [extracellular space] → ADP [cytosol] + H+ [cytosol] + Phosphate [cytosol] + L-Valine [cytosol]. L-valine transport via ABC system, encoded by k141_16_26 or k141_16_27 or k141_37_208 or k141_37_27 or (k141_30_30 and k141_30_31 and k141_30_32 and k141_30_34 and k141_47_138).
- H+ [extracellular space] + L-Valine [extracellular space] → H+ [cytosol] + L-Valine [cytosol]. L valine reversible transport via proton symport, encoded by k141_43_107 or k141_6_9.
- H+ [extracellular space] + Xanthine [extracellular space] → H+ [cytosol] + Xanthine [cytosol]. Xanthine transport in via proton symport, encoded by k141_18_69.
- ATP [cytosol] + H2O [cytosol] + D-Xylose [extracellular space] → ADP [cytosol] + H+ [cytosol] + Phosphate [cytosol] + D-Xylose [cytosol]. D-xylose transport via ABC system, encoded by k141_37_122 or (k141_13_96 and k141_37_125) or (k141_43_153 and k141_43_154).
- H+ [extracellular space] + D-Xylose [extracellular space] → H+ [cytosol] + D-Xylose [cytosol]. D-xylose transport in via proton symport, encoded by k141_52_55.
- Folate [extracellular space] → Folate [cytosol]. Facilitated diffusion, encoded by k141_43_33 and k141_43_34 and k141_43_35.
- R Acetoin [extracellular space] + ATP [cytosol] + H2O [cytosol] → R Acetoin [cytosol] + ADP [cytosol] + H+ [cytosol] + Phosphate [cytosol]. Acetoin transport via ABC system, encoded by k141_27_40 or (k141_27_40 and k141_27_41).
- R Acetoin [cytosol] + ATP [cytosol] + H2O [cytosol] → R Acetoin [extracellular space] + ADP [cytosol] + H+ [cytosol] + Phosphate [cytosol]. Acetoin efflux  via ABC system, encoded by k141_27_40 and k141_27_41.
- ATP [cytosol] + Choline [extracellular space] + H2O [cytosol] → ADP [cytosol] + Choline [cytosol] + H+ [cytosol] + Phosphate [cytosol]. Choline transport via ABC system, encoded by k141_12_100 and k141_12_101.
- ATP [cytosol] + Choline [cytosol] + H2O [cytosol] → ADP [cytosol] + Choline [extracellular space] + H+ [cytosol] + Phosphate [cytosol]. T00114b, encoded by k141_12_100 and k141_12_101.
- Co2+ [cytosol] ⇌ Co2+ [extracellular space]. Cobalt (Co+2) transport via diffusion (extracellular to cytoplasm), encoded by k141_13_89 or k141_37_166 or k141_37_232.
- ATP [cytosol] + Co2+ [extracellular space] + H2O [cytosol] → ADP [cytosol] + Co2+ [cytosol] + H+ [cytosol] + Phosphate [cytosol]. Cobalt transport via ABC system, encoded by k141_43_33 or k141_45_48 or (k141_13_95 and k141_30_9 and k141_37_125) or (k141_43_33 and k141_43_34 and k141_43_35).
- ATP [cytosol] + Copper [extracellular space] + H2O [cytosol] → ADP [cytosol] + Copper [cytosol] + H+ [cytosol] + Phosphate [cytosol]. Copper transport via ABC system (EC 3.6.3.4), encoded by k141_43_43.
- ATP [cytosol] + Copper [cytosol] + H2O [cytosol] → ADP [cytosol] + Copper [extracellular space] + H+ [cytosol] + Phosphate [cytosol]. Copper export via ATPase (EC 3.6.3.4), encoded by k141_43_43.
- ATP [cytosol] + H2O [cytosol] + Magnesium [extracellular space] → ADP [cytosol] + H+ [cytosol] + Magnesium [cytosol] + Phosphate [cytosol]. Magnesium transport via ABC system (EC 3.6.3.2), encoded by k141_37_232 or k141_37_245.
- Magnesium [cytosol] ⇌ Magnesium [extracellular space]. Magnesium transport in/out via permease (no H+), encoded by k141_13_89 or k141_37_166 or k141_37_232 or k141_43_401 or k141_47_136.
- ATP [cytosol] + H2O [cytosol] + Manganese [extracellular space] → ADP [cytosol] + H+ [cytosol] + Manganese [cytosol] + Phosphate [cytosol]. Manganese transport via ABC system (EC 3.6.3.35), encoded by k141_16_69 or (k141_45_46 and k141_47_29) or (k141_47_29 and k141_47_30) or (k141_47_29 and k141_47_31) or (k141_47_30 and k141_47_31).
- 2 H+ [extracellular space] + Manganese [cytosol] → 2 H+ [cytosol] + Manganese [extracellular space]. Mn2t, encoded by k141_52_90.
- H+ [extracellular space] + Manganese [extracellular space] → H+ [cytosol] + Manganese [cytosol]. Manganese transport in via proton symport, encoded by k141_52_90.
- ATP [cytosol] + H2O [cytosol] + Molybdate [extracellular space] → ADP [cytosol] + H+ [cytosol] + Molybdate [cytosol] + Phosphate [cytosol]. Molybdate transport via ABC system (EC 3.6.3.29), encoded by k141_16_17 or k141_27_122 or k141_47_57 or k141_47_80 or (k141_16_17 and k141_47_57).
- ATP [cytosol] + H2O [cytosol] + Molybdate [cytosol] → ADP [cytosol] + H+ [cytosol] + Molybdate [extracellular space] + Phosphate [cytosol]. T06232b (EC 3.6.3.29), encoded by k141_16_17.
- ATP [cytosol] + H2O [cytosol] + Nickel [extracellular space] → ADP [cytosol] + H+ [cytosol] + Nickel [cytosol] + Phosphate [cytosol]. Nickel transport via ABC system (EC 3.6.3.24), encoded by k141_52_60 or (k141_13_94 and k141_30_8 and k141_30_9) or (k141_13_95 and k141_30_9 and k141_37_125) or (k141_13_92 and k141_13_93 and k141_13_95 and k141_30_7).
- Nickel [cytosol] ⇌ Nickel [extracellular space]. Nickel transport in/out via permease(noH+), no gene assigned.
- ATP [cytosol] + H2O [cytosol] + D-Ribose [extracellular space] → ADP [cytosol] + H+ [cytosol] + Phosphate [cytosol] + D-Ribose [cytosol]. D-ribose transport via ABC system (EC 3.6.3.17), encoded by k141_43_266 or (k141_43_153 and k141_43_154) or (k141_43_265 and k141_43_266) or (k141_43_152 and k141_43_153 and k141_43_154) or (k141_43_153 and k141_43_154 and k141_43_155) or (k141_43_152 and k141_43_153 and k141_43_154 and k141_43_155).
- ATP [cytosol] + H2O [cytosol] + D-Ribose [cytosol] → ADP [cytosol] + H+ [cytosol] + Phosphate [cytosol] + D-Ribose [extracellular space]. D ribose transport out via ABC system, encoded by k141_43_152 and k141_43_153 and k141_43_154 and k141_43_155.

Genes: k141_12_54, k141_27_40, k141_27_41, k141_16_26, k141_16_27, k141_37_208, k141_37_27, k141_30_30, k141_30_31, k141_30_32, k141_30_34, k141_47_138, k141_52_55, k141_37_306, k141_37_173, k141_37_263, k141_43_33, k141_43_34, k141_43_35, k141_21_7, k141_13_98, k141_43_43, k141_13_89, k141_37_122, k141_30_9, k141_12_100, k141_12_101, k141_37_166, k141_37_232, k141_45_48, k141_13_95, k141_37_125, k141_16_24, k141_47_41, k141_47_35, k141_50_17, k141_13_93, k141_13_100, k141_18_60, k141_45_13, k141_12_7, k141_52_98, k141_13_99, k141_45_12, k141_12_11, k141_12_6, k141_16_16, k141_45_18, k141_45_46, k141_45_11, k141_45_35, k141_45_45, k141_43_152, k141_12_117, k141_43_266, k141_43_265, k141_37_207, k141_44_19, k141_37_253, k141_37_254, k141_43_264, k141_47_140, k141_13_92, k141_13_94, k141_37_124, k141_30_8, k141_27_117, k141_18_36, k141_16_25, k141_37_209, k141_27_5, k141_43_107, k141_6_9, k141_14_6, k141_14_7, k141_14_8, k141_43_92, k141_45_2, k141_45_4, k141_50_2, k141_52_60, k141_52_59, k141_52_58, k141_37_245, k141_43_401, k141_47_136, k141_16_69, k141_47_29, k141_47_30, k141_47_31, k141_52_90, k141_16_17, k141_27_122, k141_47_57, k141_47_80, k141_37_97, k141_37_98, k141_43_91, k141_12_76, k141_43_97, k141_52_41, k141_52_35, k141_47_21, k141_30_7, k141_43_72, k141_43_73, k141_43_74, k141_43_75, k141_13_78, k141_12_108, k141_13_96, k141_36_23, k141_27_111, k141_47_79, k141_27_109, k141_27_110, k141_27_107, k141_27_108, k141_43_153, k141_43_154, k141_43_155, k141_13_44, k141_18_37, k141_37_298, k141_18_69